Model Exported from COBRA Toolbox (emilpaulitz/PCM): MetaCyc:Inorganic Nitrogen Assimilation
Organism: an organism or community that the file does not name
5 reactions and 4 genes.

- Adenosine 5-triphosphate + Glutamate + Ammonia + 1.55063 prot_G01407 → Adenosine 5-diphosphate + Orthophosphate + Glutamine + H+, proton in the chloroplast. Gln synthetase (EC 6.3.1.2), encoded by ATSus_1_5G35820.
- alpha-Ketoglutarate, 2-Oxoglutarate + Glutamine + 2 H+, proton + 2 Reduced ferredoxin + 0.30047 prot_G00594 → 2 Glutamate + 2 Oxidized ferredoxin in the chloroplast. L-glutamate:ferredoxin oxidoreductase (transaminating) (EC 1.4.7.1), encoded by ATSus_1_2G40180.
- alpha-Ketoglutarate, 2-Oxoglutarate + Glutamine + 2 H+, proton + 2 Reduced ferredoxin + 0.298901 prot_G01445 → 2 Glutamate + 2 Oxidized ferredoxin in the chloroplast. L-glutamate:ferredoxin oxidoreductase (transaminating) (EC 1.4.7.1), encoded by ATSus_1_5G13010.
- alpha-Ketoglutarate, 2-Oxoglutarate + Glutamine + 2 H+, proton + 2 Reduced ferredoxin + 0.409623 prot_G01247 → 2 Glutamate + 2 Oxidized ferredoxin in the chloroplast. L-glutamate:ferredoxin oxidoreductase (transaminating) (EC 1.4.7.1), encoded by ATSus_1_5G52260.
- NADH + alpha-Ketoglutarate, 2-Oxoglutarate + Glutamine + H+, proton + 0.80169 prot_G01247 → 2 Glutamate + NAD+ in the chloroplast. L-glutamate:NAD+ oxidoreductase (transaminating) (EC 1.4.1.14), encoded by ATSus_1_5G52260.

Genes: ATSus_1_5G35820, ATSus_1_2G40180, ATSus_1_5G13010, ATSus_1_5G52260